filtered-Reactions.tbl (DriesClose/Validation-PaRMMoSaHN): detoxification of reactive carbonyls in chloroplasts
Organism: an organism or community that the file does not name
29 reactions and 6 genes.

1. Ethanol:NADP+ oxidoreductase (rxn00536_c0), EC 1.1.1.2
   NADP + Ethanol <-> H+ + NADPH + Acetaldehyde  (cytosol)
   Genes: KDHFCO_12640

2. Glycerol:NAD+ oxidoreductase (rxn00763_c0), EC 1.1.1.1
   NAD + Glycerol <-> H+ + NADH + D-Glyceraldehyde  (cytosol)
   Genes: KDHFCO_01455 or KDHFCO_01865 or KDHFCO_06540 or KDHFCO_10675 or KDHFCO_12640

3. Glycerol:NADP+ oxidoreductase (rxn00765_c0), EC 1.1.1.21, 1.1.1.139
   NADP + Glycerol <-> H+ + NADPH + D-Glyceraldehyde  (cytosol)
   Genes: KDHFCO_01455 or KDHFCO_01865 or KDHFCO_06540 or KDHFCO_10675 or KDHFCO_12640

4. Xylitol:NADP+ oxidoreductase (rxn01043_c0), EC 1.1.1.21, 1.1.1.139
   NADP + Xylitol <-> H+ + NADPH + Xylose  (cytosol)
   Genes: KDHFCO_01455 or KDHFCO_01865 or KDHFCO_06540 or KDHFCO_10675

5. L-Arabitol:NAD+ 1-oxidoreductase (rxn01290_c0), EC 1.1.1.21, 1.1.1.139
   NAD + L-Lyxitol <-> H+ + NADH + L-Arabinose  (cytosol)
   Genes: KDHFCO_01455 or KDHFCO_01865 or KDHFCO_06540 or KDHFCO_10675

6. L-Arabitol:NADP+ 1-oxidoreductase (rxn01291_c0), EC 1.1.1.21, 1.1.1.139
   NADP + L-Lyxitol <-> H+ + NADPH + L-Arabinose  (cytosol)
   Genes: KDHFCO_01455 or KDHFCO_01865 or KDHFCO_06540 or KDHFCO_10675

7. D-Glucitol:NADP+ 1-oxidoreductase (rxn01310_c0), EC 1.1.1.21, 1.1.1.139
   NADP + Sorbitol <-> H+ + D-Glucose + NADPH  (cytosol)
   Genes: KDHFCO_01455 or KDHFCO_01865 or KDHFCO_06540 or KDHFCO_10675

8. Propane-1,2-diol:NAD+ 1-oxidoreductase (rxn01879_c0), EC 1.1.1.21, 1.1.1.139
   NADP + 1,2-Propanediol <-> H+ + NADPH + Lactaldehyde  (cytosol)
   Genes: KDHFCO_01455 or KDHFCO_01865 or KDHFCO_06540 or KDHFCO_10325 or KDHFCO_10675

9. Lactaldehyde:NAD+ 1-oxidoreductase (rxn01835_c0), EC 1.1.1.21, 1.1.1.139
   NAD + Lactaldehyde <-> H+ + NADH + 2-Oxopropanal  (cytosol)
   Genes: KDHFCO_01455 or KDHFCO_01865 or KDHFCO_06540 or KDHFCO_10675

10. (R)-Lactaldehyde:NAD+ oxidoreductase (rxn01831_c0), EC 1.1.1.21, 1.1.1.139
   NAD + D-Lactaldehyde <-> H+ + NADH + 2-Oxopropanal  (cytosol)
   Genes: KDHFCO_01455 or KDHFCO_01865 or KDHFCO_06540 or KDHFCO_10675

11. Lactaldehyde:NAD+ 1-oxidoreductase (rxn15341_c0), EC 1.1.1.21, 1.1.1.139
   NAD + L-Lactaldehyde <-> H+ + NADH + 2-Oxopropanal  (cytosol)
   Genes: KDHFCO_01455 or KDHFCO_01865 or KDHFCO_06540 or KDHFCO_10675

12. indole-3-ethanol:NADP+ oxidoreductase (rxn01939_c0), EC 1.1.1.2
   NADP + Tryptophol <-> H+ + NADPH + Indoleacetaldehyde  (cytosol)
   Genes: KDHFCO_12640

13. 6-Hydroxyhexanoate:NADP+ oxidoreductase (rxn03546_c0), EC 1.1.1.2
   NADP + 6-Hydroxyhexanoate <-> H+ + NADPH + 6-Oxohexanoate  (cytosol)
   Genes: KDHFCO_12640

14. Alditol:NAD+ 1-oxidoreductase (rxn06252_c0), EC 1.1.1.21, 1.1.1.139
   NAD + Alditol <-> H+ + NADH + Aldose  (cytosol)
   Genes: KDHFCO_01455 or KDHFCO_01865 or KDHFCO_06540 or KDHFCO_10675

15. Alditol:NADP+ 1-oxidoreductase (rxn06253_c0), EC 1.1.1.21, 1.1.1.139
   NADP + Alditol <-> H+ + NADPH + Aldose  (cytosol)
   Genes: KDHFCO_01455 or KDHFCO_01865 or KDHFCO_06540 or KDHFCO_10675

16. galactitol:NAD+ 1-oxidoreductase (rxn11551_c0), EC 1.1.1.21, 1.1.1.139
   H+ + NADH + Galactose <-> NAD + Dulcose  (cytosol)
   Genes: KDHFCO_01455 or KDHFCO_01865 or KDHFCO_06540 or KDHFCO_10675

17. galactitol:NADP+ 1-oxidoreductase (rxn11552_c0), EC 1.1.1.21, 1.1.1.139
   H+ + NADPH + Galactose <-> NADP + Dulcose  (cytosol)
   Genes: KDHFCO_01455 or KDHFCO_01865 or KDHFCO_06540 or KDHFCO_10675

18. galactitol:NAD+ 1-oxidoreductase (rxn15122_c0), EC 1.1.1.21, 1.1.1.139
   H+ + NADH + beta D-Galactose <-> NAD + Dulcose  (cytosol)
   Genes: KDHFCO_01455 or KDHFCO_01865 or KDHFCO_06540 or KDHFCO_10675

19. galactitol:NAD+ 1-oxidoreductase (rxn15123_c0), EC 1.1.1.21, 1.1.1.139
   H+ + NADH + alpha-D-Galactose <-> NAD + Dulcose  (cytosol)
   Genes: KDHFCO_01455 or KDHFCO_01865 or KDHFCO_06540 or KDHFCO_10675

20. galactitol:NADP+ 1-oxidoreductase (rxn15126_c0), EC 1.1.1.21, 1.1.1.139
   H+ + NADPH + beta D-Galactose <-> NADP + Dulcose  (cytosol)
   Genes: KDHFCO_01455 or KDHFCO_01865 or KDHFCO_06540 or KDHFCO_10675

21. galactitol:NADP+ 1-oxidoreductase (rxn15127_c0), EC 1.1.1.21, 1.1.1.139
   H+ + NADPH + alpha-D-Galactose <-> NADP + Dulcose  (cytosol)
   Genes: KDHFCO_01455 or KDHFCO_01865 or KDHFCO_06540 or KDHFCO_10675

22. xylitol:NADP+ oxidoreductase (rxn15189_c0), EC 1.1.1.21, 1.1.1.139
   NADP + Xylitol <-> H+ + NADPH + alpha-D-Xylose  (cytosol)
   Genes: KDHFCO_01455 or KDHFCO_01865 or KDHFCO_06540 or KDHFCO_10675

23. xylitol:NADP+ oxidoreductase (rxn15190_c0), EC 1.1.1.21, 1.1.1.139
   NADP + Xylitol <-> H+ + NADPH + beta-D-Xylose  (cytosol)
   Genes: KDHFCO_01455 or KDHFCO_01865 or KDHFCO_06540 or KDHFCO_10675

24. L-Arabitol:NAD+ 1-oxidoreductase (rxn15238_c0), EC 1.1.1.21, 1.1.1.139
   NAD + L-Lyxitol <-> H+ + NADH + beta-L-Arabinose  (cytosol)
   Genes: KDHFCO_01455 or KDHFCO_01865 or KDHFCO_06540 or KDHFCO_10675

25. L-Arabitol:NADP+ 1-oxidoreductase (rxn15240_c0), EC 1.1.1.21, 1.1.1.139
   NADP + L-Lyxitol <-> H+ + NADPH + beta-L-Arabinose  (cytosol)
   Genes: KDHFCO_01455 or KDHFCO_01865 or KDHFCO_06540 or KDHFCO_10675

26. L-Arabitol:NAD+ 1-oxidoreductase (rxn15239_c0), EC 1.1.1.21, 1.1.1.139
   NAD + L-Lyxitol <-> H+ + NADH + alpha-L-Arabinose  (cytosol)
   Genes: KDHFCO_01455 or KDHFCO_01865 or KDHFCO_06540 or KDHFCO_10675

27. L-Arabitol:NADP+ 1-oxidoreductase (rxn15241_c0), EC 1.1.1.21, 1.1.1.139
   NADP + L-Lyxitol <-> H+ + NADPH + alpha-L-Arabinose  (cytosol)
   Genes: KDHFCO_01455 or KDHFCO_01865 or KDHFCO_06540 or KDHFCO_10675

28. Propane-1,2-diol:NAD+ 1-oxidoreductase (rxn15345_c0), EC 1.1.1.21, 1.1.1.139
   NADP + (2S)-propane-1,2-diol <-> H+ + NADPH + L-Lactaldehyde  (cytosol)
   Genes: KDHFCO_01455 or KDHFCO_01865 or KDHFCO_06540 or KDHFCO_10325 or KDHFCO_10675

29. Propane-1,2-diol:NAD+ 1-oxidoreductase (rxn15346_c0), EC 1.1.1.21, 1.1.1.139
   NADP + (R)-1,2-Propanediol <-> H+ + NADPH + D-Lactaldehyde  (cytosol)
   Genes: KDHFCO_01455 or KDHFCO_01865 or KDHFCO_06540 or KDHFCO_10675

Genes: KDHFCO_12640, KDHFCO_01455, KDHFCO_01865, KDHFCO_06540, KDHFCO_10675, KDHFCO_10325